One subsystem of AGORA2 Helicobacter pylori Hp M3, a genome-scale metabolic model of Helicobacter pylori Hp M3, version 2.01: 9 reactions and 7 genes.
Reactions are grouped by the subsystem they have in other AGORA2 strains.

1. acetyl-CoA C-acyltransferase (butanoyl-CoA) (r), EC 2.3.1.16
   Acetyl-CoA + Butanoyl-CoA <=> 3-Oxohexanoyl-CoA + CoA  (cytoplasm)
   Genes: AYS18_RS04250 or WP_001006832.1 or AYS18_RS04250

2. acetyl-CoA C-acyltransferase (hexanoyl-CoA) (r), EC 2.3.1.16
   Acetyl-CoA + Hexanoyl-CoA (n-C6:0CoA) <=> 3-Oxooctanoyl-CoA + CoA  (cytoplasm)
   Genes: AYS18_RS04250

3. acetyl-CoA C-acyltransferase (octanoyl-CoA) (r), EC 2.3.1.16
   Acetyl-CoA + Octanoyl-CoA (n-C8:0CoA) <=> 3-Oxodecanoyl-CoA + CoA  (cytoplasm)
   Genes: AYS18_RS04250

4. acetyl-CoA C-acyltransferase (decanoyl-CoA) (r), EC 2.3.1.16
   Acetyl-CoA + Decanoyl-CoA (n-C10:0CoA) <=> 3-Oxododecanoyl-CoA + CoA  (cytoplasm)
   Genes: AYS18_RS04250

5. acetyl-CoA C-acyltransferase (dodecanoyl-CoA) (r), EC 2.3.1.16
   Acetyl-CoA + Dodecanoyl-CoA (n-C12:0CoA) <=> 3-Oxotetradecanoyl-CoA + CoA  (cytoplasm)
   Genes: AYS18_RS04250

6. acetyl-CoA C-acyltransferase (tetradecanoyl-CoA) (r), EC 2.3.1.16
   Acetyl-CoA + Tetradecanoyl-CoA (n-C14:0CoA) <=> 3-oxopalmitoyl-CoA(4-) + CoA  (cytoplasm)
   Genes: AYS18_RS04250

7. O-Acylcarnitine acylhydrolase
   H2O + O-Acylcarnitine <=> R total + L-Carnitine + H+  (cytoplasm)
   Genes: WP_000542145.1

8. Acetyl Coenzyme A Acp Transacylase, EC 2.3.1.38
   acyl carrier protein + Acetyl-CoA <=> Acetyl-ACP + CoA  (cytoplasm)
   Genes: AYS18_RS01875 and AYS18_RS03530

9. Palmitoyl-CoA:retinol O-acyltransferase
   O2 + Palmitoyl-CoA (n-C16:0CoA) + All-trans-Retinol => Retinyl Palmitate + CoA + H2O  (cytoplasm)
   Genes: WP_001191509.1 or AYS18_RS05710

Subsystem: Fatty acid oxidation